Arginine and proline metabolism in Parageobacillus toebii
Subsystem of Parageobacillus_toebii_MAG_03_testmultiplegenomes (TheMEMOLab/SalmonMicrobialGenomeAtlas_SMGA), a genome-scale metabolic model of Parageobacillus toebii. It holds 22 reactions and 30 genes.
The model file names no subsystems; reactions are grouped by the subsystem or pathway that their identifiers have in BiGG, VMH, KEGG or MetaCyc, so a group may be only a fragment of its pathway.

1. urea 1 carboxylate amidohydrolase, EC 3.5.1.54
   H2O + 3 H+ + Allophanate → 2 CO2 + 2 Ammonium  (cytosol)
   Genes: Parageobacillus_toebii_MAG_03__testmultiplegenomes.RAST.CDS.2676 and (Parageobacillus_toebii_MAG_03__testmultiplegenomes.RAST.CDS.2677 or Parageobacillus_toebii_MAG_03__testmultiplegenomes.RAST.CDS.1159)

2. L Arginine amidinohydrolase, EC 3.5.3.1
   H2O + L-Arginine → Ornithine + Urea  (cytosol)
   Genes: Parageobacillus_toebii_MAG_03__testmultiplegenomes.RAST.CDS.2416

3. L Ornithine 2 oxo acid aminotransferase, EC 2.6.1.13
   2-Oxoglutarate + Ornithine ⇌ L-Glutamate + L-Glutamate 5-semialdehyde  (cytosol)
   Genes: Parageobacillus_toebii_MAG_03__testmultiplegenomes.RAST.CDS.1351 or Parageobacillus_toebii_MAG_03__testmultiplegenomes.RAST.CDS.1848

4. L Glutamate 5 semialdehyde NAD plus oxidoreductase, EC 1.2.1.88, 1.5.1.12
   H2O + Nicotinamide adenine dinucleotide + L-Glutamate 5-semialdehyde → 2 H+ + Nicotinamide adenine dinucleotide - reduced + L-Glutamate  (cytosol)
   Genes: Parageobacillus_toebii_MAG_03__testmultiplegenomes.RAST.CDS.1849

5. ATP L glutamate 5 phosphotransferase, EC 2.7.2.11
   ATP + L-Glutamate → ADP + L-Glutamate 5-phosphate  (cytosol)
   Genes: Parageobacillus_toebii_MAG_03__testmultiplegenomes.RAST.CDS.2866

6. L glutamate 5 semialdehyde NADP plus 5 oxidoreductase phosphorylating, EC 1.2.1.41
   H+ + Nicotinamide adenine dinucleotide phosphate - reduced + L-Glutamate 5-phosphate → Phosphate + Nicotinamide adenine dinucleotide phosphate + L-Glutamate 5-semialdehyde  (cytosol)
   Genes: Parageobacillus_toebii_MAG_03__testmultiplegenomes.RAST.CDS.65 or Parageobacillus_toebii_MAG_03__testmultiplegenomes.RAST.CDS.2865

7. R03314
   L-Glutamate 5-semialdehyde → H2O + H+ + 1-Pyrroline-5-carboxylate  (cytosol)
   Genes: unknown gene

8. L Proline NAD plus 5 oxidoreductase, EC 1.5.1.2
   Nicotinamide adenine dinucleotide + L-Proline ⇌ 2 H+ + Nicotinamide adenine dinucleotide - reduced + 1-Pyrroline-5-carboxylate  (cytosol)
   Genes: Parageobacillus_toebii_MAG_03__testmultiplegenomes.RAST.CDS.1843

9. L Proline NADP plus 5 oxidoreductase, EC 1.5.1.2
   Nicotinamide adenine dinucleotide phosphate + L-Proline ⇌ 2 H+ + Nicotinamide adenine dinucleotide phosphate - reduced + 1-Pyrroline-5-carboxylate  (cytosol)
   Genes: Parageobacillus_toebii_MAG_03__testmultiplegenomes.RAST.CDS.3157 or Parageobacillus_toebii_MAG_03__testmultiplegenomes.RAST.CDS.1843

10. Proline dehydrogenase, EC 1.5.99.8
   Flavin adenine dinucleotide oxidized + L-Proline ⇌ Flavin adenine dinucleotide reduced + 1-Pyrroline-5-carboxylate  (cytosol)
   Genes: Parageobacillus_toebii_MAG_03__testmultiplegenomes.RAST.CDS.2592

11. acetyl CoA L glutamate N acetyltransferase, EC 2.3.1.1
   L-Glutamate + Acetyl-CoA → H+ + Coenzyme A + N-Acetyl-L-glutamate  (cytosol)
   Genes: Parageobacillus_toebii_MAG_03__testmultiplegenomes.RAST.CDS.2296 or (Parageobacillus_toebii_MAG_03__testmultiplegenomes.RAST.CDS.1163 or Parageobacillus_toebii_MAG_03__testmultiplegenomes.RAST.CDS.142 or Parageobacillus_toebii_MAG_03__testmultiplegenomes.RAST.CDS.313 or Parageobacillus_toebii_MAG_03__testmultiplegenomes.RAST.CDS.2273)

12. N2 Acetyl L ornithine L glutamate N acetyltransferase, EC 2.3.1.35
   L-Glutamate + N2-Acetyl-L-ornithine ⇌ N-Acetyl-L-glutamate + Ornithine  (cytosol)
   Genes: Parageobacillus_toebii_MAG_03__testmultiplegenomes.RAST.CDS.2296

13. ATP N acetyl L glutamate 5 phosphotransferase, EC 2.7.2.8
   ATP + N-Acetyl-L-glutamate ⇌ ADP + N-Acetyl-L-glutamyl 5-phosphate  (cytosol)
   Genes: Parageobacillus_toebii_MAG_03__testmultiplegenomes.RAST.CDS.2297

14. N acetyl L glutamate 5 semialdehyde NADP plus 5 oxidoreductase phosphrylating, EC 1.2.1.38
   H+ + Nicotinamide adenine dinucleotide phosphate - reduced + N-Acetyl-L-glutamyl 5-phosphate → Phosphate + Nicotinamide adenine dinucleotide phosphate + N-Acetyl-L-glutamate 5-semialdehyde  (cytosol)
   Genes: Parageobacillus_toebii_MAG_03__testmultiplegenomes.RAST.CDS.2295

15. N2 Acetyl L ornithine 2 oxoglutarate aminotransferase, EC 2.6.1.11
   2-Oxoglutarate + N2-Acetyl-L-ornithine ⇌ L-Glutamate + N-Acetyl-L-glutamate 5-semialdehyde  (cytosol)
   Genes: Parageobacillus_toebii_MAG_03__testmultiplegenomes.RAST.CDS.2298

16. L ornithine ammonia lyase cyclizing L proline forming, EC 4.3.1.12
   Ornithine → Ammonium + L-Proline  (cytosol)
   Genes: Parageobacillus_toebii_MAG_03__testmultiplegenomes.RAST.CDS.2466

17. Carbamoyl phosphate L ornithine carbamoyltransferase, EC 2.1.3.3
   Carbamoyl phosphate + Ornithine → H+ + Phosphate + L-Citrulline  (cytosol)
   Genes: Parageobacillus_toebii_MAG_03__testmultiplegenomes.RAST.CDS.2301

18. L arginine carboxy lyase agmatine forming, EC 4.1.1.19
   H+ + L-Arginine → CO2 + Agmatine  (cytosol)
   Genes: Parageobacillus_toebii_MAG_03__testmultiplegenomes.RAST.CDS.847 or Parageobacillus_toebii_MAG_03__testmultiplegenomes.RAST.CDS.498

19. Agmatine amidinohydrolase, EC 3.5.3.11
   H2O + Agmatine → Urea + Putrescine  (cytosol)
   Genes: Parageobacillus_toebii_MAG_03__testmultiplegenomes.RAST.CDS.1773

20. 4 Aminobutyraldehyde NAD plus oxidoreductase, EC 1.2.1.3
   H2O + Nicotinamide adenine dinucleotide phosphate + 4-Aminobutanal → 2 H+ + Nicotinamide adenine dinucleotide phosphate - reduced + 4-Aminobutanoate  (cytosol)
   Genes: Parageobacillus_toebii_MAG_03__testmultiplegenomes.RAST.CDS.1074 or Parageobacillus_toebii_MAG_03__testmultiplegenomes.RAST.CDS.80 or Parageobacillus_toebii_MAG_03__testmultiplegenomes.RAST.CDS.1857

21. 4 aminobutanal NAD plus 1 oxidoreductase, EC 1.2.1.-, 1.2.1.19, 1.2.1.3
   H2O + Nicotinamide adenine dinucleotide + 4-Aminobutanal → 2 H+ + Nicotinamide adenine dinucleotide - reduced + 4-Aminobutanoate  (cytosol)
   Genes: Parageobacillus_toebii_MAG_03__testmultiplegenomes.RAST.CDS.1074 or Parageobacillus_toebii_MAG_03__testmultiplegenomes.RAST.CDS.1857 or Parageobacillus_toebii_MAG_03__testmultiplegenomes.RAST.CDS.80

22. 4 Guanidinobutanamide amidohydrolase, EC 3.5.1.4
   H2O + 4 Guanidinobutanamide → Ammonium + 4gubut  (cytosol)
   Genes: Parageobacillus_toebii_MAG_03__testmultiplegenomes.RAST.CDS.327